Vitamin B6 metabolism in Bifidobacteriaceae bacterium NR026
Subsystem of 2026098.4 (emmamglass/Gardnerella_Pangenome), a genome-scale metabolic model of Bifidobacteriaceae bacterium NR026. It holds 4 reactions and 4 genes.
The model file names no subsystems; reactions are grouped by the subsystem or pathway that their identifiers have in BiGG, VMH, KEGG or MetaCyc, so a group may be only a fragment of its pathway.
The model names genes by KEGG entries, such as gvg:HMPREF0421_20336. These are probably homologs, not this organism's own genes.

1. PYRIDOXINE-4-DEHYDROGENASE-RXN, EC 1.1.1.65
   Pyridoxol + NADP <-> NADPH + Pyridoxal + H+  (cytosol)
   Genes: gvg:HMPREF0421_20336

2. ATP:pyridoxal 5'-phosphotransferase, EC 2.7.1.35
   ATP + Pyridoxal <-> ADP + Pyridoxal phosphate + H+  (cytosol)

3. R07456
   Pyridoxal phosphate + L-Glutamate -> L-Glutamine + Glyceraldehyde3-phosphate + D-Ribulose5-phosphate  (cytosol)
   Genes: gvg:HMPREF0421_20919 or gvh:HMPREF9231_0651

4. O-Phospho-4-hydroxy-L-threonine phospho-lyase (adding water), EC 4.2.3.1
   4-(Phosphonooxy)-threonine + H2O -> 4-Hydroxy-L-threonine + Phosphate  (cytosol)
   Genes: gvh:HMPREF9231_0704

Genes: gvg:HMPREF0421_20336, gvg:HMPREF0421_20919, gvh:HMPREF9231_0651, gvh:HMPREF9231_0704